BT (cumbof/muODE): salinosporamide A biosynthesis
Organism: an organism or community that the file does not name
12 reactions and 3 genes.

1. Adenosine:phosphate alpha-D-ribosyltransferase (rxn01138_c0), EC 2.4.2.1
   Phosphate + Adenosine <=> Adenine + Ribose 1-phosphate  (cytosol)
   Genes: CP092641_1_2294 or CP092641_1_4623
   KEGG R01561; MetaNetX MNXR103343

2. Deoxyadenosine:orthophosphate ribosyltransferase (rxn01859_c0), EC 2.4.2.1
   Phosphate + Deoxyadenosine <=> Adenine + deoxyribose-1-phosphate  (cytosol)
   Genes: CP092641_1_2294 or CP092641_1_4623
   KEGG R02557; MetaNetX MNXR103344

3. Deoxyguanosine:orthophosphate ribosyltransferase (rxn01446_c0), EC 2.4.2.1
   Phosphate + Deoxyguanosine <=> Guanine + deoxyribose-1-phosphate  (cytosol)
   Genes: CP092641_1_2294 or CP092641_1_4623
   KEGG R01969; MetaNetX MNXR103346

4. guanosine:phosphate alpha-D-ribosyltransferase (rxn01548_c0), EC 2.4.2.1
   Phosphate + Guanosine <=> Ribose 1-phosphate + Guanine  (cytosol)
   Genes: CP092641_1_2294 or CP092641_1_4623
   KEGG R02147; MetaNetX MNXR103345

5. inosine:phosphate alpha-D-ribosyltransferase (rxn01358_c0), EC 2.4.2.1
   Phosphate + Inosine <=> Ribose 1-phosphate + HYXN  (cytosol)
   Genes: CP092641_1_2294 or CP092641_1_4623
   KEGG R01863; MetaNetX MNXR103347

6. Deoxyinosine:orthophosphate ribosyltransferase (rxn01985_c0), EC 2.4.2.1
   Phosphate + Deoxyinosine <=> HYXN + deoxyribose-1-phosphate  (cytosol)
   Genes: CP092641_1_2294 or CP092641_1_4623
   KEGG R02748; MetaNetX MNXR103348

7. deoxyuridine:orthophosphate 2-deoxy-D-ribosyltransferase (rxn01799_c0), EC 2.4.2.1
   Phosphate + Deoxyuridine <=> Uracil + deoxyribose-1-phosphate  (cytosol)
   Genes: CP092641_1_2294 or CP092641_1_4623
   KEGG R02484; MetaNetX MNXR97818

8. purine-nucleoside:phosphate ribosyltransferase (rxn01684_c0), EC 2.4.2.1
   Phosphate + Nebularine <=> Ribose 1-phosphate + Purine  (cytosol)
   Genes: CP092641_1_2294 or CP092641_1_4623
   KEGG R08368; MetaNetX MNXR103350

9. Chorismate pyruvatemutase (rxn01256_c0), EC 5.4.99.5
   Chorismate => Prephenate  (cytosol)
   Genes: CP092641_1_1828
   KEGG R01715; MetaNetX MNXR96708

10. N-Ribosylnicotinamide:orthophosphate ribosyltransferase (rxn01646_c0), EC 2.4.2.1
   Phosphate + N-Ribosylnicotinamide => H+ + Ribose 1-phosphate + Nicotinamide  (cytosol)
   Genes: CP092641_1_2294 or CP092641_1_4623
   KEGG R02294; MetaNetX MNXR103048

11. Nicotinate D-ribonucleoside:orthophosphate ribosyltransferase (rxn01647_c0), EC 2.4.2.1
   Phosphate + Nicotinate D-ribonucleoside => H+ + Ribose 1-phosphate + Niacin  (cytosol)
   Genes: CP092641_1_2294 or CP092641_1_4623
   KEGG R02295; MetaNetX MNXR102011

12. Xanthosine:orthophosphate ribosyltransferase (rxn01649_c0), EC 2.4.2.1
   Phosphate + Xanthosine => Ribose 1-phosphate + XAN  (cytosol)
   Genes: CP092641_1_2294 or CP092641_1_4623
   KEGG R02297; MetaNetX MNXR103349

Genes: CP092641_1_2294, CP092641_1_4623, CP092641_1_1828